Path2Models BMID000000141800: Valine, leucine and isoleucine degradation
Organism: Rhodopirellula baltica (strain SH1)
16 reactions and 16 genes.
The model assigns no subsystems; reactions are grouped by the KEGG pathway of their KEGG reaction, so a group may be only a fragment of its pathway. Arrows are two-way because the pipeline did not curate directions.

- H2O + 3-methylbut-2-enoyl-CoA <=> 3-hydroxyisovaleryl-CoA in the intracellular. 3-Hydroxyisopentyl-CoA hydro-lyase (EC 4.2.1.17), encoded by RB1092.
- H2O + 2-methylbut-2-enoyl-CoA <=> (2S,3S)-3-hydroxy-2-methylbutanoyl-CoA(4-) in the intracellular. (2S,3S)-3-Hydroxy-2-methylbutanoyl-CoA hydro-liase (EC 4.2.1.17), encoded by RB1092.
- H(+) + NADH(2-) + 2-methylacetoacetyl-CoA(4-) <=> (2S,3S)-3-hydroxy-2-methylbutanoyl-CoA(4-) + NAD(+) in the intracellular. (2S,3S)-3-hydroxy-2-methylbutanoyl-CoA:NAD+ oxidoreductase (EC 1.1.1.178, 1.1.1.35), encoded by RB1092.
- H(+) + NADH(2-) + Enzyme N6-(lipoyl)lysine <=> dihydrolipoylprotein + NAD(+) in the intracellular. enzyme N6-(dihydrolipoyl)lysine:NAD+ oxidoreductase (EC 1.8.1.4), encoded by RB1231 or RB2718 or RB6933 or RB6935 or RB9078 or RB9215 or RB3423 or RB3424.
- dihydrolipoylprotein + 2-methylbutanoyl-CoA <=> CoA + [Dihydrolipoyllysine-residue (2-methylpropanoyl)transferase] S-(2-methylbutanoyl)dihydrolipoyllysine in the intracellular. (S)-2-methylbutanoyl-CoA:enzyme N6-(dihydrolipoyl)lysine S-(2-methylbutanoyl)transferase (EC 2.3.1.168), encoded by RB1231 or RB2718.
- H(+) + [Dihydrolipoyllysine-residue (2-methylpropanoyl)transferase] S-(2-methylbutanoyl)dihydrolipoyllysine + Thiamine diphosphate <=> 2-Methyl-1-hydroxybutyl-TPP + Enzyme N6-(lipoyl)lysine in the intracellular. R07604 (EC 1.2.4.4), encoded by RB1231 or RB2718.
- 2 H(+) + (S)-3-methyl-2-oxovalerate + Thiamine diphosphate <=> CO(2) + 2-Methyl-1-hydroxybutyl-TPP in the intracellular. R07603 (EC 1.2.4.4), encoded by RB1231 or RB2718.
- 3-hydroxy-2-isobutyrate + NAD(+) <=> H(+) + NADH(2-) + (S)-methylmalonate semialdehyde in the intracellular. 3-Hydroxy-2-methylpropanoate:NAD+ oxidoreductase (EC 1.1.1.31, 1.1.1.35), encoded by RB1092 or RB13140 or RB3816.
- H2O + NAD(+) + (S)-methylmalonate semialdehyde <=> 2 H(+) + NADH(2-) + methylmalonate(2-) in the intracellular. (S)-Methylmalonate semialdehyde:NAD+ oxidoreductase (EC 1.2.1.3), encoded by RB10172 or RB11945 or RB683.
- H(+) + NADH(2-) + NH4(+) + 4-methyl-2-oxopentanoate <=> L-leucine zwitterion + H2O + NAD(+) in the intracellular. L-leucine:NAD+ oxidoreductase (deaminating) (EC 1.4.1.9), encoded by RB5738 or RB8126.
- 4-methyl-2-oxopentanoate + L-glutamate <=> L-leucine zwitterion + 2-oxoglutarate in the intracellular. L-Leucine:2-oxoglutarate aminotransferase (EC 2.6.1.42, 2.6.1.6, 2.6.1.67), encoded by RB5738 or RB8126.
- 3-methyl-2-oxobutanoate + L-glutamate <=> L-valine zwitterion + 2-oxoglutarate in the intracellular. L-Valine:2-oxoglutarate aminotransferase (EC 2.6.1.42, 2.6.1.6), encoded by RB5738 or RB8126.
- 2-oxoglutarate + L-isoleucine zwitterion <=> (S)-3-methyl-2-oxovalerate + L-glutamate in the intracellular. L-Isoleucine:2-oxoglutarate aminotransferase (EC 2.6.1.42, 2.6.1.67), encoded by RB5738 or RB8126.
- H2O + L-isoleucine zwitterion + dioxygen <=> NH4(+) + hydrogen peroxide + (S)-3-methyl-2-oxovalerate in the intracellular. L-Isoleucine:oxygen oxidoreductase (deaminating) (EC 1.4.3.2), encoded by RB5738 or RB8126.
- H(+) + NADH(2-) + NH4(+) + 3-methyl-2-oxobutanoate <=> L-valine zwitterion + H2O + NAD(+) in the intracellular. L-Valine:NAD+ oxidoreductase(deaminating) (EC 1.4.1.23, 1.4.1.9), encoded by RB5738 or RB8126.
- H2O + methacrylyl-CoA <=> (S)-3-hydroxyisobutyryl-CoA in the intracellular. (S)-3-Hydroxyisobutyryl-CoA hydro-lyase (EC 4.2.1.17), encoded by RB1092.